One subsystem of SRR22360833_bin.1 (ParkinsonLab/Chicken_microbiome), a genome-scale metabolic model of an organism or community that the file does not name: 4 reactions and 3 genes.

1. ATP:acetate phosphotransferase, EC 2.7.2.1
   ATP + Acetate ⇌ ADP + Acetylphosphate  (cytosol)
   Genes: k141_169870_3945_2749
   KEGG R00315; MetaNetX MNXR95269

2. 5,10-methylenetetrahydrofolate:NADP+ oxidoreductase, EC 1.5.1.5
   NADP + 5-10-Methylenetetrahydrofolate ⇌ NADPH + 5-10-Methenyltetrahydrofolate  (cytosol)
   Genes: k141_156321_3873_3043
   KEGG R01220; MetaNetX MNXR101749

3. 5,10-Methenyltetrahydrofolate 5-hydrolase(decyclizing), EC 3.5.4.9
   H2O + 5-10-Methenyltetrahydrofolate ⇌ H+ + 10-Formyltetrahydrofolate  (cytosol)
   Genes: k141_156321_3873_3043
   KEGG R01655; MetaNetX MNXR101748

4. pyruvate ferredoxin oxidoreductase, EC 1.2.7.1
   H+ + Acetyl-CoA + CO2 + 2 Reducedferredoxin ⇌ Pyruvate + CoA + 2 Oxidizedferredoxin  (cytosol)
   Genes: k141_65776_4088_993

Genes: k141_169870_3945_2749, k141_156321_3873_3043, k141_65776_4088_993

Subsystem: reductive glycine pathway of autotrophic CO2 fixation